Butanoate metabolism - Shewanella sp. MR-7
KEGG pathway shm00650
Organism: Shewanella sp. MR-7 (Prokaryotes > Bacteria > other Gammaproteobacteria > Shewanella)
Projected from a reference pathway through KEGG orthologs, so not all of it need apply to this organism.
Only part of this genome's gene assignments is listed here.
Class: Metabolism > Carbohydrate metabolism

## GABA (gamma-Aminobutyrate) shunt (module M00027, partly present)
1) L-Glutamate => 4-Aminobutanoate. Reaction R00261.
2) 4-Aminobutanoate <=> Succinate semialdehyde. 4-Aminobutanoate + 2-Oxoglutarate <=> Succinate semialdehyde + L-Glutamate (R01648, EC 2.6.1.19). Catalysed by 4-aminobutyrate aminotransferase / (S)-3-amino-2-methylpropionate transaminase / 5-aminovalerate transaminase: Shewmr7_2994.
3) Succinate semialdehyde => Succinate. Succinate semialdehyde + NAD+ + H2O <=> Succinate + NADH + H+ (R00713, EC 1.2.1.16). Catalysed by succinate-semialdehyde dehydrogenase / glutarate-semialdehyde dehydrogenase: Shewmr7_2995. Alternatively: Succinate semialdehyde + NADP+ + H2O <=> Succinate + NADPH + H+ (R00714, EC 1.2.1.16, 1.2.1.79). Catalysed by succinate-semialdehyde dehydrogenase / glutarate-semialdehyde dehydrogenase: Shewmr7_2995.

## Ketone body biosynthesis, acetyl-CoA => acetoacetate/3-hydroxybutyrate/acetone (module M00088, partly present)
1) Acetyl-CoA <=> Acetoacetyl-CoA. 2 Acetyl-CoA <=> CoA + Acetoacetyl-CoA (R00238, EC 2.3.1.9). Catalysed by acetyl-CoA C-acetyltransferase: Shewmr7_2664.
2) Acetoacetyl-CoA + Acetyl-CoA => (S)-3-Hydroxy-3-methylglutaryl-CoA. Reaction R01978.
3) (S)-3-Hydroxy-3-methylglutaryl-CoA => Acetoacetate + Acetyl-CoA. (S)-3-Hydroxy-3-methylglutaryl-CoA <=> Acetyl-CoA + Acetoacetate (R01360, EC 4.1.3.4). Catalysed by hydroxymethylglutaryl-CoA lyase: Shewmr7_2398.
4) Acetoacetate <=> (R)-3-Hydroxybutanoate. (R)-3-Hydroxybutanoate + NAD+ <=> Acetoacetate + NADH + H+ (R01361, EC 1.1.1.30). Catalysed by 3-hydroxybutyrate dehydrogenase: Shewmr7_0657.
5) From the product of step 3: Acetoacetate => Acetone. Reaction R01366.

## Further reactions
- Acetoacetate <=> Acetoacetyl-CoA. Succinyl-CoA + Acetoacetate <=> Succinate + Acetoacetyl-CoA (R00410, EC 2.8.3.5). Catalysed by 3-oxoacid CoA-transferase subunit A: Shewmr7_0656, Shewmr7_2399; 3-oxoacid CoA-transferase subunit B: Shewmr7_0655, Shewmr7_2400.
- Succinate <=> Fumarate. Quinone + Succinate <=> Hydroquinone + Fumarate (R02164, EC 1.3.5.1). Catalysed by succinate dehydrogenase flavoprotein subunit: Shewmr7_3621; succinate dehydrogenase flavoprotein subunit: Shewmr7_1708; succinate dehydrogenase iron-sulfur subunit: Shewmr7_1709; succinate dehydrogenase cytochrome b subunit: Shewmr7_1706; succinate dehydrogenase membrane anchor subunit: Shewmr7_1707; succinate dehydrogenase iron-sulfur subunit: Shewmr7_3620; succinate dehydrogenase subunit C: Shewmr7_3622, Shewmr7_3623.
- Fumarate <=> Succinate. Succinate + 2 Ferricytochrome c <=> Fumarate + 2 Ferrocytochrome c (R13137, EC 1.3.2.4). Catalysed by fumarate reductase (cytochrome): Shewmr7_3215.
- Pyruvate => Acetyl-CoA. Acetyl-CoA + Formate <=> CoA + Pyruvate (R00212, EC 2.3.1.54). Catalysed by formate C-acetyltransferase: Shewmr7_1561.
- Pyruvate => (S)-2-Acetolactate. (S)-2-Acetolactate + CO2 <=> 2 Pyruvate (R00226, EC 2.2.1.6). Catalysed by acetolactate synthase I/II/III large subunit: Shewmr7_1830, Shewmr7_3664; acetolactate synthase I/III small subunit: Shewmr7_1829; acetolactate synthase II small subunit: Shewmr7_3663.
- Butanal => Butanoyl-CoA. Butanal + CoA + NAD+ <=> Butanoyl-CoA + NADH + H+ (R01172, EC 1.2.1.10). Catalysed by acetaldehyde dehydrogenase / alcohol dehydrogenase: Shewmr7_1758.
- Crotonoyl-CoA => Butanoyl-CoA. Butanoyl-CoA + NAD+ <=> Crotonoyl-CoA + NADH + H+ (R01171, EC 1.3.1.44). Catalysed by enoyl-[acyl-carrier protein] reductase / trans-2-enoyl-CoA reductase (NAD+): Shewmr7_2557.
- Crotonoyl-CoA <=> (S)-3-Hydroxybutanoyl-CoA. (S)-3-Hydroxybutanoyl-CoA <=> Crotonoyl-CoA + H2O (R03026, EC 4.2.1.17). Catalysed by 3-hydroxyacyl-CoA dehydrogenase / enoyl-CoA hydratase / 3-hydroxybutyryl-CoA epimerase: Shewmr7_1473; 3-hydroxyacyl-CoA dehydrogenase / enoyl-CoA hydratase / 3-hydroxybutyryl-CoA epimerase / enoyl-CoA isomerase: Shewmr7_0016.
- (S)-3-Hydroxybutanoyl-CoA <=> Acetoacetyl-CoA. (S)-3-Hydroxybutanoyl-CoA + NAD+ <=> Acetoacetyl-CoA + NADH + H+ (R01975, EC 1.1.1.35). Catalysed by 3-hydroxyacyl-CoA dehydrogenase / enoyl-CoA hydratase / 3-hydroxybutyryl-CoA epimerase: Shewmr7_1473; 3-hydroxyacyl-CoA dehydrogenase / enoyl-CoA hydratase / 3-hydroxybutyryl-CoA epimerase / enoyl-CoA isomerase: Shewmr7_0016.
- (S)-3-Hydroxybutanoyl-CoA <=> (R)-3-Hydroxybutanoyl-CoA (R03276, EC 5.1.2.3). Catalysed by 3-hydroxyacyl-CoA dehydrogenase / enoyl-CoA hydratase / 3-hydroxybutyryl-CoA epimerase: Shewmr7_1473; 3-hydroxyacyl-CoA dehydrogenase / enoyl-CoA hydratase / 3-hydroxybutyryl-CoA epimerase / enoyl-CoA isomerase: Shewmr7_0016.
- Poly-beta-hydroxybutyrate <=> (R)-3-((R)-3-Hydroxybutanoyloxy)butanoate. Poly-beta-hydroxybutyrate + H2O <=> Poly[(R)-3-hydroxybutanoate]x + (R)-3-((R)-3-Hydroxybutanoyloxy)butanoate (R05118, EC 3.1.1.75). Catalysed by poly(3-hydroxybutyrate) depolymerase: Shewmr7_0658.
- Glutaconyl-1-CoA => Crotonoyl-CoA. Glutaconyl-1-CoA <=> Crotonoyl-CoA + CO2 (R03028, EC 1.3.8.6, 7.2.4.5). Catalysed by carboxybiotin decarboxylase: Shewmr7_3067.
